Sulfur metabolism in Salmonella enterica subsp enterica serovar Enteritidis str 639672 50
Subsystem of AGORA2 Salmonella enterica subsp enterica serovar Enteritidis str 639672 50, a genome-scale metabolic model of Salmonella enterica subsp enterica serovar Enteritidis str 639672 50, version 2.01. It holds 6 reactions and 8 genes.

reaction | equation | compartment | EC | gene rule | PMID
APSRmq: Adenosine phosphosulfate reductase (Menaquinol) | Menaquinol 8 + Phosphoadenosine phosphosulfate => 2 proton + Menaquinone 8 + adenosine 3,5-bismonophosphate(4-) + Sulfite | cytosol | 1.8.4.8 | 910419.3.4010_12.peg | -
SULRi: sulfite reductase (NADPH2) | 5 proton + 3 Nicotinamide adenine dinucleotide phosphate - reduced + Sulfite => 3 Water + Hydrogen sulfide + 3 Nicotinamide adenine dinucleotide phosphate | cytosol | 1.8.1.2 | 910419.3.4011_14.peg or 910419.3.4012_15.peg | -
THSFST: Thiosulfate Sulfurtransferase | hydrogen cyanide + thiosulfate(2-) <=> proton + Sulfite + thiocyanate | cytosol | 2.8.1.1 | SEEE7250_RS34265 | -
SADT2: Sulfate adenyltransferase | ATP + GTP + Water + sulfate => 5-adenylyl sulfate(2-) + GDP + hydrogenphosphate + Diphosphate | cytosol | 2.7.7.4 | SEEE7250_RS42730 and SEEE7250_RS42735 | -
PAAMOR: AMP,sulfite:thioredoxin-disulfide oxidoreductase(adenosine-5-phosphosulfate-forming) | Water + Phosphoadenosine phosphosulfate + Reduced thioredoxin => AMP + 2 proton + hydrogenphosphate + Sulfite + Oxidized thioredoxin | cytosol | 1.8.4.10 | SEEE7250_RS42790 and unknown gene | -
TRDRr: Thioredoxin reductase (EC 1.8.1.9) | proton + Nicotinamide adenine dinucleotide phosphate - reduced + Oxidized thioredoxin <=> Nicotinamide adenine dinucleotide phosphate + Reduced thioredoxin | cytosol | 1.8.1.9 | SEEE7250_RS44035 | -

Genes: 910419.3.4010_12.peg, SEEE7250_RS42790, SEEE7250_RS42730, SEEE7250_RS42735, 910419.3.4011_14.peg, 910419.3.4012_15.peg, SEEE7250_RS34265, SEEE7250_RS44035